Tryptophan metabolism in Bifidobacterium bifidum (strain PRL2010)
Subsystem of Path2Models BMID000000141047, a genome-scale metabolic model of Bifidobacterium bifidum (strain PRL2010). It holds 7 reactions and 4 genes.
The model assigns no subsystems; reactions are grouped by the KEGG pathway of their KEGG reaction, so a group may be only a fragment of its pathway. Arrows are two-way because the pipeline did not curate directions.

1. 5-hydroxyindoleacetaldehyde:oxygen oxidoreductase (MNXR274_i), EC 1.2.3.1
   H(+) + (5-hydroxyindol-3-yl)acetate + hydrogen peroxide <-> (5-hydroxyindol-3-yl)acetaldehyde + H2O + dioxygen  (intracellular)
   Genes: BBPR_1364

2. 5-Hydroxyindoleacetaldehyde:NAD+ oxidoreductase (MNXR275_i), EC 1.2.1.3
   2 H(+) + NADH(2-) + (5-hydroxyindol-3-yl)acetate <-> (5-hydroxyindol-3-yl)acetaldehyde + H2O + NAD(+)  (intracellular)
   Genes: BBPR_1364

3. Indole-3-acetaldehyde:NAD+ oxidoreductase (MNXR654_i), EC 1.2.1.3
   H2O + indole-3-acetaldehyde + NAD(+) <-> 2 H(+) + NADH(2-) + indole-3-acetate  (intracellular)
   Genes: BBPR_1364

4. Indole-3-acetamide amidohydrolase (MNXR55042_i), EC 3.5.1.4
   H2O + indole-3-acetamide <-> NH4(+) + indole-3-acetate  (intracellular)
   Genes: MetaCyc_GHBC_1625_MONOMER

5. 3-Indoleacetonitrile aminohydrolase (MNXR3912_i), EC 3.5.5.1
   H(+) + indole-3-acetonitrile + 2 H2O <-> H(+) + NH4(+) + indole-3-acetate  (intracellular)
   Genes: MetaCyc_GHBC_1061_MONOMER

6. indole-3-ethanol:NADP+ oxidoreductase (MNXR6875_i), EC 1.1.1.-, 1.1.1.191, 1.1.1.2
   H(+) + indole-3-acetaldehyde + NADPH <-> tryptophol + NADP(+)  (intracellular)
   Genes: MetaCyc_GHBC_179_MONOMER

7. R04293 (MNXR4558_i)
   H2O + quinolinate(2-) <-> cis,cis-2-amino-3-(3-oxoprop-1-enyl)but-2-enedioate  (intracellular)